A KEGG organism pathway
Organism: Methylocaldum szegediense (Prokaryotes > Bacteria > other Gammaproteobacteria > Methylocaldum) (part 2 of 3)
Projected from a reference pathway through KEGG orthologs, so not all of it need apply to this organism.

Reaction sequence 14 (genes listed for only part of it):
Alternative to step 5: Glyoxylate => Glycine. L-Alanine + Glyoxylate <=> Pyruvate + Glycine (R00369, EC 2.6.1.44, 2.6.1.-). Catalysed by alanine-glyoxylate transaminase / serine-glyoxylate transaminase / serine-pyruvate transaminase: sgaA, MSZNOR_1689; 2-aminoadipate transaminase: MSZNOR_2560.
6. Glycine <=> L-Serine. 5,10-Methylenetetrahydrofolate + Glycine + H2O <=> Tetrahydrofolate + L-Serine (R00945, EC 2.1.2.1). Catalysed by glycine hydroxymethyltransferase: glyA (MSZNOR_0957).
7. L-Serine + Glyoxylate <=> Hydroxypyruvate + Glycine (R00588, EC 2.6.1.45). Catalysed by alanine-glyoxylate transaminase / serine-glyoxylate transaminase / serine-pyruvate transaminase: sgaA, MSZNOR_1689.
8. Hydroxypyruvate <=> D-Glycerate. Reaction R01388 or R01392. No gene is listed for this step.
9. D-Glycerate <=> 3-Phospho-D-glycerate. ATP + D-Glycerate <=> ADP + 3-Phospho-D-glycerate (R01514, EC 2.7.1.31). Catalysed by D-glycerate 3-kinase: MSZNOR_1688.
10. From the product of step 7: Glycine <=> Ammonia. Glycine + Tetrahydrofolate + NAD+ <=> 5,10-Methylenetetrahydrofolate + Ammonia + CO2 + NADH + H+ (R01221, EC 1.4.1.27). Catalysed by glycine cleavage system P protein (glycine dehydrogenase) subunit 1: gcvPA (MSZNOR_3002); glycine cleavage system P protein (glycine dehydrogenase) subunit 2: gcvPB (MSZNOR_3001); dihydrolipoyl dehydrogenase: lpd (MSZNOR_3812); glycine cleavage system T protein (aminomethyltransferase): gcvT (MSZNOR_2553); glycine cleavage system H protein: gcvH (MSZNOR_3003).

Reaction sequence 15 (genes listed for only part of it):
1. L-Aspartate <=> 4-Phospho-L-aspartate. ATP + L-Aspartate <=> ADP + 4-Phospho-L-aspartate (R00480, EC 2.7.2.4). Catalysed by aspartate kinase: MSZNOR_3633.
2. 4-Phospho-L-aspartate <=> L-Aspartate 4-semialdehyde. L-Aspartate 4-semialdehyde + Orthophosphate + NADP+ <=> 4-Phospho-L-aspartate + NADPH + H+ (R02291, EC 1.2.1.11). Catalysed by aspartate-semialdehyde dehydrogenase: asd (MSZNOR_1147).
3. L-Aspartate 4-semialdehyde <=> (2S,4S)-4-Hydroxy-2,3,4,5-tetrahydrodipicolinate. L-Aspartate 4-semialdehyde + Pyruvate <=> (2S,4S)-4-Hydroxy-2,3,4,5-tetrahydrodipicolinate + H2O (R10147, EC 4.3.3.7). Catalysed by 4-hydroxy-tetrahydrodipicolinate synthase: MSZNOR_2942, dapA (MSZNOR_4562).
4. (2S,4S)-4-Hydroxy-2,3,4,5-tetrahydrodipicolinate <=> 2,3,4,5-Tetrahydrodipicolinate. 2,3,4,5-Tetrahydrodipicolinate + NAD+ + H2O <=> (2S,4S)-4-Hydroxy-2,3,4,5-tetrahydrodipicolinate + NADH + H+ (R04198, EC 1.17.1.8). Catalysed by 4-hydroxy-tetrahydrodipicolinate reductase: dapB (MSZNOR_3548). Alternatively: 2,3,4,5-Tetrahydrodipicolinate + NADP+ + H2O <=> (2S,4S)-4-Hydroxy-2,3,4,5-tetrahydrodipicolinate + NADPH + H+ (R04199, EC 1.17.1.8). Catalysed by 4-hydroxy-tetrahydrodipicolinate reductase: dapB.
5. 2,3,4,5-Tetrahydrodipicolinate <=> LL-2,6-Diaminoheptanedioate. Reaction R07613. No gene is listed for this step.
6. LL-2,6-Diaminoheptanedioate <=> meso-2,6-Diaminoheptanedioate (R02735, EC 5.1.1.7). Catalysed by diaminopimelate epimerase: dapF (MSZNOR_1489).
7. meso-2,6-Diaminoheptanedioate <=> L-Lysine. meso-2,6-Diaminoheptanedioate <=> L-Lysine + CO2 (R00451, EC 4.1.1.20). Catalysed by diaminopimelate decarboxylase: lysA (MSZNOR_1488), MSZNOR_4794.

Reaction sequence 16 (genes listed for only part of it):
1. L-Aspartate <=> 4-Phospho-L-aspartate. Reaction R00480 (MSZNOR_3633), as in step 1 of reaction sequence 15.
2. 4-Phospho-L-aspartate <=> L-Aspartate 4-semialdehyde. Reaction R02291 (asd), as in step 2 of reaction sequence 15.
3. L-Aspartate 4-semialdehyde <=> L-Homoserine. L-Homoserine + NAD+ <=> L-Aspartate 4-semialdehyde + NADH + H+ (R01773, EC 1.1.1.3). Catalysed by homoserine dehydrogenase: hom (MSZNOR_4357). Alternatively: L-Homoserine + NADP+ <=> L-Aspartate 4-semialdehyde + NADPH + H+ (R01775, EC 1.1.1.3). Catalysed by homoserine dehydrogenase: hom.
4. L-Homoserine <=> O-Phospho-L-homoserine. Reaction R01771. No gene is listed for this step.
5. O-Phospho-L-homoserine <=> L-Threonine. O-Phospho-L-homoserine + H2O <=> L-Threonine + Orthophosphate (R01466, EC 4.2.3.1). Catalysed by threonine synthase: thrC (MSZNOR_4359).

Reaction sequence 17 (genes listed for only part of it):
1. Ammonia <=> L-Glutamine. ATP + L-Glutamate + Ammonia <=> ADP + Orthophosphate + L-Glutamine (R00253, EC 6.3.1.2). Catalysed by glutamine synthetase: glnA (MSZNOR_4253).
2. L-Glutamine <=> Carbamoyl phosphate. 2 ATP + L-Glutamine + HCO3- + H2O <=> 2 ADP + Orthophosphate + L-Glutamate + Carbamoyl phosphate (R00575, EC 6.3.5.5). Catalysed by carbamoyl-phosphate synthase large subunit: carB (MSZNOR_1859); carbamoyl-phosphate synthase small subunit: carA (MSZNOR_1860).
3. Carbamoyl phosphate <=> L-Citrulline. Carbamoyl phosphate + L-Ornithine <=> Orthophosphate + L-Citrulline (R01398, EC 2.1.3.3). Catalysed by ornithine carbamoyltransferase: argF (MSZNOR_4363).
4. L-Citrulline <=> N-(L-Arginino)succinate. ATP + L-Citrulline + L-Aspartate <=> AMP + Diphosphate + N-(L-Arginino)succinate (R01954, EC 6.3.4.5). Catalysed by argininosuccinate synthase: argG (MSZNOR_3523).
5. N-(L-Arginino)succinate <=> L-Arginine. N-(L-Arginino)succinate <=> Fumarate + L-Arginine (R01086, EC 4.3.2.1). Catalysed by argininosuccinate lyase: argH (MSZNOR_3415).
6. L-Arginine <=> CO2 + Ammonia. Reaction R13308. No gene is listed for this step.

Reaction sequence 18 (genes listed for only part of it):
1. Acetyl-CoA + Oxaloacetate <=> Citrate. Citrate + CoA <=> Acetyl-CoA + H2O + Oxaloacetate (R00351, EC 2.3.3.1). Catalysed by citrate synthase: gltA (MSZNOR_0577), gltA (MSZNOR_0733).
2. Citrate <=> cis-Aconitate. Citrate <=> cis-Aconitate + H2O (R01325, EC 4.2.1.3). Catalysed by aconitate hydratase 2 / 2-methylisocitrate dehydratase: acnB (MSZNOR_0593); aconitate hydratase A / 2-methylisocitrate dehydratase: acnA (MSZNOR_1075).
3. cis-Aconitate <=> Isocitrate. Isocitrate <=> cis-Aconitate + H2O (R01900, EC 4.2.1.3). Catalysed by aconitate hydratase 2 / 2-methylisocitrate dehydratase: acnB; aconitate hydratase A / 2-methylisocitrate dehydratase: acnA.
4. Isocitrate <=> Glyoxylate. Reaction R00479. No gene is listed for this step.
5. Acetyl-CoA + Glyoxylate => (S)-Malate. Reaction R00472 or R00473 then R10612. No gene is listed for this step.
6. (S)-Malate <=> Oxaloacetate. (S)-Malate + NAD+ <=> Oxaloacetate + NADH + H+ (R00342, EC 1.1.1.37). Catalysed by malate dehydrogenase: mdh (MSZNOR_4364).

Reaction sequence 19:
1. Dimethylallyl diphosphate + Isopentenyl diphosphate <=> Geranyl diphosphate. Dimethylallyl diphosphate + Isopentenyl diphosphate <=> Diphosphate + Geranyl diphosphate (R01658, EC 2.5.1.1). Catalysed by geranylgeranyl diphosphate synthase, type I: MSZNOR_2086; geranylgeranyl diphosphate synthase, type II: ispA (MSZNOR_4589).
2. Geranyl diphosphate + Isopentenyl diphosphate <=> trans,trans-Farnesyl diphosphate. Geranyl diphosphate + Isopentenyl diphosphate <=> Diphosphate + trans,trans-Farnesyl diphosphate (R02003, EC 2.5.1.10). Catalysed by geranylgeranyl diphosphate synthase, type I: MSZNOR_2086; geranylgeranyl diphosphate synthase, type II: ispA.
3. trans,trans-Farnesyl diphosphate + Isopentenyl diphosphate <=> Geranylgeranyl diphosphate. trans,trans-Farnesyl diphosphate + Isopentenyl diphosphate <=> Diphosphate + Geranylgeranyl diphosphate (R02061, EC 2.5.1.29). Catalysed by geranylgeranyl diphosphate synthase, type I: MSZNOR_2086; geranylgeranyl diphosphate synthase, type II: ispA.

Further reactions:
Obtusifoliol <=> 4alpha-Methyl-5alpha-ergosta-8,14,24(28)-trien-3beta-ol. Obtusifoliol + 3 [Reduced NADPH---hemoprotein reductase] + 3 Oxygen <=> 4alpha-Methyl-5alpha-ergosta-8,14,24(28)-trien-3beta-ol + Formate + 3 [Oxidized NADPH---hemoprotein reductase] + 4 H2O (R05731, EC 1.14.14.154). Catalysed by sterol 14alpha-demethylase: cyp (MSZNOR_2690).
Isofucosterol <=> beta-Sitosterol. Isofucosterol + NADPH + H+ <=> beta-Sitosterol + NADP+ (R07488, EC 1.3.1.-). Catalysed by Delta24-sterol reductase: MSZNOR_2689.
24-Methylenecholesterol <=> Campesterol. 24-Methylenecholesterol + NADPH + H+ <=> Campesterol + NADP+ (R07493, EC 1.3.1.-). Catalysed by Delta24-sterol reductase: MSZNOR_2689.
trans,trans-Farnesyl diphosphate <=> Presqualene diphosphate. 2 trans,trans-Farnesyl diphosphate <=> Diphosphate + Presqualene diphosphate (R00702, EC 2.5.1.96). Catalysed by 4,4'-diapophytoene synthase: MSZNOR_4075.
Squalene <=> (S)-2,3-Epoxysqualene. Squalene + Oxygen + [Reduced NADPH---hemoprotein reductase] <=> (S)-2,3-Epoxysqualene + [Oxidized NADPH---hemoprotein reductase] + H2O (R02874, EC 1.14.14.17). Catalysed by squalene monooxygenase: MSZNOR_2693.
Lanosterol <=> 4,4-Dimethyl-5alpha-cholesta-8,14,24-trien-3beta-ol. Lanosterol + 3 [Reduced NADPH---hemoprotein reductase] + 3 Oxygen <=> 4,4-Dimethyl-5alpha-cholesta-8,14,24-trien-3beta-ol + Formate + 3 [Oxidized NADPH---hemoprotein reductase] + 4 H2O (R05640, EC 1.14.14.154). Catalysed by sterol 14alpha-demethylase: cyp.
3-Oxo-OPC8-CoA <=> OPC6-CoA. OPC6-CoA + Acetyl-CoA <=> CoA + 3-Oxo-OPC8-CoA (R07891, EC 2.3.1.16). Catalysed by acetyl-CoA acyltransferase: fadA (MSZNOR_3457).
3-Oxo-OPC6-CoA <=> OPC4-CoA. OPC4-CoA + Acetyl-CoA <=> CoA + 3-Oxo-OPC6-CoA (R07895, EC 2.3.1.16). Catalysed by acetyl-CoA acyltransferase: fadA.
3-Oxo-OPC4-CoA <=> (+)-7-Isojasmonic acid CoA. (+)-7-Isojasmonic acid CoA + Acetyl-CoA <=> CoA + 3-Oxo-OPC4-CoA (R07899, EC 2.3.1.16). Catalysed by acetyl-CoA acyltransferase: fadA.
Acetyl-CoA <=> Acetoacetyl-CoA. 2 Acetyl-CoA <=> CoA + Acetoacetyl-CoA (R00238, EC 2.3.1.16, 2.3.1.9). Catalysed by acetyl-CoA C-acetyltransferase: yqeF (MSZNOR_0816); acetyl-CoA acyltransferase: fadA.
trans-Anhydromevalonate 5-phosphate <=> Isopentenyl phosphate. trans-Anhydromevalonate 5-phosphate <=> Isopentenyl phosphate + CO2 (R12895, EC 4.1.1.126). Catalysed by flavin prenyltransferase: ubiX.
Chorismate <=> Isochorismate (R01717, EC 5.4.4.2). Catalysed by isochorismate synthase: dhbC (MSZNOR_0146).
Demethylmenaquinol <=> Menaquinol. Demethylmenaquinol + S-Adenosyl-L-methionine <=> Menaquinol + S-Adenosyl-L-homocysteine (R09736, EC 2.1.1.163). Catalysed by demethylmenaquinone methyltransferase / 2-methoxy-6-polyprenyl-1,4-benzoquinol methylase: ubiE, MSZNOR_2085.
3,4-Dihydroxy-L-phenylalanine <=> 4,5-seco-Dopa. 3,4-Dihydroxy-L-phenylalanine + Oxygen <=> 4,5-seco-Dopa (R08836, EC 1.13.11.-). Catalysed by 4,5-DOPA dioxygenase extradiol: ygiD (MSZNOR_0700).
D-Fructose 6-phosphate <=> D-Mannose 6-phosphate. D-Mannose 6-phosphate <=> D-Fructose 6-phosphate (R00772, EC 5.3.1.8). Catalysed by mannose-1-phosphate guanylyltransferase / mannose-6-phosphate isomerase: cpsB (MSZNOR_0728).
D-Mannose 6-phosphate <=> D-Mannose 1-phosphate (R01818, EC 5.4.2.8). Catalysed by phosphomannomutase: MSZNOR_4441; mannose-1-phosphate guanylyltransferase / phosphomannomutase: MSZNOR_0281.
D-Mannose 1-phosphate <=> GDP-mannose. GTP + D-Mannose 1-phosphate <=> Diphosphate + GDP-mannose (R00885, EC 2.7.7.13). Catalysed by mannose-1-phosphate guanylyltransferase / mannose-6-phosphate isomerase: cpsB; mannose-1-phosphate guanylyltransferase / phosphomannomutase: MSZNOR_0281.
Anthraniloyl-CoA <=> 2-Methylquinolin-4-ol. Anthraniloyl-CoA + 2 Malonyl-CoA <=> 2-Methylquinolin-4-ol + 3 CO2 + 3 CoA (R12049, EC 2.3.1.-). Catalysed by acyl carrier protein: MSZNOR_3699, acpP (MSZNOR_3760), MSZNOR_4144.
Indoleglycerol phosphate <=> Indole. Indoleglycerol phosphate <=> Indole + D-Glyceraldehyde 3-phosphate (R02340, EC 4.2.1.20). Catalysed by tryptophan synthase alpha chain: trpA; tryptophan synthase beta chain: trpB.
L-Methionine <=> S-Adenosyl-L-methionine. Orthophosphate + Diphosphate + S-Adenosyl-L-methionine <=> ATP + L-Methionine + H2O (R00177, EC 2.5.1.6). Catalysed by S-adenosylmethionine synthetase: metK (MSZNOR_3153), metK (MSZNOR_3381).
L-Serine <=> O-Acetyl-L-serine. L-Serine + Acetyl-CoA <=> O-Acetyl-L-serine + CoA (R00586, EC 2.3.1.30). Catalysed by serine O-acetyltransferase: srpH (MSZNOR_0860), nifP (MSZNOR_3057), MSZNOR_4672.
Chorismate <=> Prephenate (R01715, EC 5.4.99.5). Catalysed by chorismate mutase / prephenate dehydratase: pheA (MSZNOR_3536).
Prephenate <=> Phenylpyruvate. Prephenate <=> Phenylpyruvate + H2O + CO2 (R01373, EC 4.2.1.51). Catalysed by chorismate mutase / prephenate dehydratase: pheA.
Phenylpyruvate <=> L-Phenylalanine. L-Phenylalanine + 2-Oxoglutarate <=> Phenylpyruvate + L-Glutamate (R00694, EC 2.6.1.1, 2.6.1.9). Catalysed by aspartate aminotransferase: aatA (MSZNOR_3515); histidinol-phosphate aminotransferase: MSZNOR_1273, hisC.
L-Arogenate <=> L-Phenylalanine. L-Arogenate <=> L-Phenylalanine + H2O + CO2 (R00691, EC 4.2.1.51). Catalysed by chorismate mutase / prephenate dehydratase: pheA.
Presqualene diphosphate <=> 4,4'-Diapophytoene. Presqualene diphosphate <=> 4,4'-Diapophytoene + Diphosphate (R09793, EC 2.5.1.96). Catalysed by 4,4'-diapophytoene synthase: MSZNOR_4075.
L-Glutamate + L-Cysteine => gamma-L-Glutamyl-L-cysteine. ATP + L-Glutamate + L-Cysteine <=> ADP + Orthophosphate + gamma-L-Glutamyl-L-cysteine (R00894, EC 6.3.2.2). Catalysed by glutamate---cysteine ligase: gshA (MSZNOR_4959).
L-Histidine => Hercynine. L-Histidine + 3 S-Adenosyl-L-methionine + H+ <=> Hercynine + 3 S-Adenosyl-L-homocysteine (R01169, EC 2.1.1.44). Catalysed by L-histidine Nalpha-methyltransferase: egtD (MSZNOR_0200).
24-Methylenecholesterol <=> 24-epi-Campesterol. 24-Methylenecholesterol + NADPH + H+ <=> 24-epi-Campesterol + NADP+ (R11096, EC 1.3.1.-). Catalysed by Delta24-sterol reductase: MSZNOR_2689.
trans,trans-Farnesyl diphosphate <=> di-trans,poly-cis-Undecaprenyl diphosphate. trans,trans-Farnesyl diphosphate + 8 Isopentenyl diphosphate <=> di-trans,poly-cis-Undecaprenyl diphosphate + 8 Diphosphate (R06447, EC 2.5.1.31). Catalysed by undecaprenyl diphosphate synthase: uppS (MSZNOR_3622).
trans,trans-Farnesyl diphosphate <=> all-trans-Octaprenyl diphosphate. trans,trans-Farnesyl diphosphate + 5 Isopentenyl diphosphate <=> all-trans-Octaprenyl diphosphate + 5 Diphosphate (R09248, EC 2.5.1.90). Catalysed by octaprenyl-diphosphate synthase: ispB (MSZNOR_1725).
S-Farnesyl protein <=> Protein C-terminal S-farnesyl-L-cysteine. S-Farnesyl protein + H2O <=> Protein C-terminal S-farnesyl-L-cysteine + Peptide (R09845, EC 3.4.24.84). Catalysed by STE24 endopeptidase: MSZNOR_1495.
Lanosterol <=> 4,4-Dimethyl-5alpha-cholesta-8,14,24-trien-3beta-ol. Lanosterol + 6 Reduced ferredoxin + 6 H+ + 3 Oxygen <=> 4,4-Dimethyl-5alpha-cholesta-8,14,24-trien-3beta-ol + Formate + 6 Oxidized ferredoxin + 4 H2O (R12323, EC 1.14.15.36). Catalysed by sterol 14alpha-demethylase: cyp.
Zymosterol <=> 5alpha-Cholest-8-en-3beta-ol. Zymosterol + NADPH + H+ <=> 5alpha-Cholest-8-en-3beta-ol + NADP+ (R07498, EC 1.3.1.72). Catalysed by Delta24-sterol reductase: MSZNOR_2689.
Acyl-carrier protein + Malonyl-CoA <=> Malonyl-[acyl-carrier protein]. Malonyl-CoA + Acyl-carrier protein <=> CoA + Malonyl-[acyl-carrier protein] (R01626, EC 2.3.1.39). Catalysed by [acyl-carrier-protein] S-malonyltransferase: fabD (MSZNOR_3758), MSZNOR_4142.
Acetyl-CoA <=> Malonyl-CoA. ATP + Acetyl-CoA + HCO3- <=> ADP + Orthophosphate + Malonyl-CoA (R00742, EC 6.4.1.2). Catalysed by acetyl-CoA carboxylase, biotin carboxylase subunit: accC (MSZNOR_1348); acetyl-CoA carboxylase carboxyl transferase subunit alpha: accA (MSZNOR_4508); acetyl-CoA carboxylase carboxyl transferase subunit beta: accD (MSZNOR_0583); acetyl-CoA carboxylase biotin carboxyl carrier protein: accB (MSZNOR_1347).
Acetaldehyde <=> Acetate. Acetaldehyde + NAD+ + H2O <=> Acetate + NADH + H+ (R00710, EC 1.2.1.3). Catalysed by aldehyde dehydrogenase (NAD+): MSZNOR_0893.
Acetate <=> Acetyl-CoA. ATP + Acetate + CoA <=> AMP + Diphosphate + Acetyl-CoA (R00235, EC 6.2.1.1). Catalysed by acetyl-CoA synthetase: acs (MSZNOR_1678).
Propanoyl-CoA + Acetyl-CoA <=> 2-Methylacetoacetyl-CoA. Propanoyl-CoA + Acetyl-CoA <=> CoA + 2-Methylacetoacetyl-CoA (R00927, EC 2.3.1.16). Catalysed by acetyl-CoA acyltransferase: fadA.
cis-beta-D-Glucosyl-2-hydroxycinnamate <=> cis-2-Hydroxycinnamate. cis-beta-D-Glucosyl-2-hydroxycinnamate + H2O <=> cis-2-Hydroxycinnamate + D-Glucose (R04998, EC 3.2.1.21). Catalysed by beta-glucosidase: bglA (MSZNOR_4570).
Malonyl-CoA <=> Dodecanoyl-[acyl-carrier protein]. Malonyl-CoA + Acetyl-CoA <=> Dodecanoyl-[acyl-carrier protein] (R11671). Catalysed by 3-oxoacyl-[acyl-carrier protein] reductase: MSZNOR_2868, fabG (MSZNOR_3759), fabG (MSZNOR_4079), fabG (MSZNOR_4146), MSZNOR_4154, MSZNOR_4155; enoyl-[acyl-carrier protein] reductase I: fabI (MSZNOR_0053); [acyl-carrier-protein] S-malonyltransferase: fabD, MSZNOR_4142.
L-Aspartate <=> Oxaloacetate. L-Aspartate + 2-Oxoglutarate <=> Oxaloacetate + L-Glutamate (R00355, EC 2.6.1.1). Catalysed by aspartate aminotransferase: aatA.
Phosphoenolpyruvate + Glycerone <=> Pyruvate + Glycerone phosphate (R01012, EC 2.7.1.121). Catalysed by phosphoenolpyruvate---glycerone phosphotransferase subunit DhaK: dhaK (MSZNOR_4298).
Pyruvate <=> Phosphoenolpyruvate. ATP + Pyruvate + H2O <=> AMP + Phosphoenolpyruvate + Orthophosphate (R00199, EC 2.7.9.2). Catalysed by pyruvate, water dikinase: ppsA (MSZNOR_3789).
Pyruvate <=> Phosphoenolpyruvate. ATP + Pyruvate <=> ADP + Phosphoenolpyruvate (R00200, EC 2.7.1.40). Catalysed by pyruvate kinase: pykA (MSZNOR_2225).
Pyruvate <=> Acetyl-CoA. Pyruvate + CoA + NAD+ <=> Acetyl-CoA + CO2 + NADH + H+ (R00209, EC 1.2.1.104). Catalysed by pyruvate dehydrogenase E1 component: aceE (MSZNOR_3810); dihydrolipoyl dehydrogenase: lpd; pyruvate dehydrogenase E2 component (dihydrolipoyllysine-residue acetyltransferase): pdhB (MSZNOR_3811).
4-Coumarate <=> 4-Hydroxystyrene. 4-Coumarate <=> 4-Hydroxystyrene + CO2 (R02952, EC 4.1.1.102). Catalysed by flavin prenyltransferase: ubiX.
L-Tyrosine <=> 3-(4-Hydroxyphenyl)pyruvate. L-Tyrosine + 2-Oxoglutarate <=> 3-(4-Hydroxyphenyl)pyruvate + L-Glutamate (R00734, EC 2.6.1.1, 2.6.1.9). Catalysed by aspartate aminotransferase: aatA; histidinol-phosphate aminotransferase: MSZNOR_1273, hisC.
Dimethylallyl diphosphate <=> tRNA containing 6-isopentenyladenosine. Dimethylallyl diphosphate + tRNA adenine <=> Diphosphate + tRNA containing 6-isopentenyladenosine (R01122, EC 2.5.1.75). Catalysed by tRNA dimethylallyltransferase: miaA (MSZNOR_1913).
Dimethylallyl diphosphate <=> 1-Hydroxy-2-methyl-2-butenyl 4-diphosphate. Dimethylallyl diphosphate + 2 Oxidized ferredoxin + H2O <=> 1-Hydroxy-2-methyl-2-butenyl 4-diphosphate + 2 Reduced ferredoxin + 2 H+ (R08210, EC 1.17.7.4). Catalysed by 4-hydroxy-3-methylbut-2-en-1-yl diphosphate reductase: ispH.
Menaquinone <=> Menaquinol. Menaquinone + H+ + NADH <=> Menaquinol + NAD+ (R02964, EC 1.6.5.2). Catalysed by NAD(P)H dehydrogenase (quinone): MSZNOR_4495.
Isochorismate <=> (2S,3S)-2,3-Dihydro-2,3-dihydroxybenzoate. Isochorismate + H2O <=> (2S,3S)-2,3-Dihydro-2,3-dihydroxybenzoate + Pyruvate (R03037, EC 3.3.2.1). Catalysed by bifunctional isochorismate lyase / aryl carrier protein: entB (MSZNOR_0144).
(2S,3S)-2,3-Dihydro-2,3-dihydroxybenzoate <=> 2,3-Dihydroxybenzoate. (2S,3S)-2,3-Dihydro-2,3-dihydroxybenzoate + NAD+ <=> 2,3-Dihydroxybenzoate + NADH + H+ (R01505, EC 1.3.1.28). Catalysed by 2,3-dihydro-2,3-dihydroxybenzoate dehydrogenase: dhbA (MSZNOR_0135).
2,3-Dihydroxybenzoate <=> Enterochelin. 6 ATP + 3 2,3-Dihydroxybenzoate + 3 L-Serine <=> Enterochelin + 6 AMP + 6 Diphosphate (R07644, EC 6.3.2.14). Catalysed by bifunctional isochorismate lyase / aryl carrier protein: entB; 2,3-dihydroxybenzoate---[aryl-carrier protein] ligase: entE (MSZNOR_0145).
Phylloquinol <=> Phylloquinone. Phylloquinone + NADH + H+ <=> Phylloquinol + NAD+ (R03816, EC 1.6.5.2). Catalysed by NAD(P)H dehydrogenase (quinone): MSZNOR_4495.
2-Oxoglutarate <=> Succinyl-CoA. 2-Oxoglutarate + CoA + NAD+ <=> Succinyl-CoA + CO2 + NADH + H+ (R08549, EC 1.2.1.105). Catalysed by 2-oxoglutarate dehydrogenase E1 component: sucA (MSZNOR_3665); dihydrolipoyl dehydrogenase: lpd; 2-oxoglutarate dehydrogenase E2 component (dihydrolipoamide succinyltransferase): sucB (MSZNOR_3664).
L-Glutamate <=> 2-Oxoglutarate. 2 L-Glutamate + NADP+ <=> L-Glutamine + 2-Oxoglutarate + NADPH + H+ (R00114, EC 1.4.1.13). Catalysed by glutamate synthase (NADPH) small chain: gltD (MSZNOR_1154).
L-Glutamate <=> L-Glutamyl 5-phosphate. ATP + L-Glutamate <=> ADP + L-Glutamyl 5-phosphate (R00239, EC 2.7.2.11). Catalysed by glutamate 5-kinase: proB (MSZNOR_2927).
L-Glutamate <=> N-Acetyl-L-glutamate. Acetyl-CoA + L-Glutamate <=> CoA + N-Acetyl-L-glutamate (R00259, EC 2.3.1.1). Catalysed by glutamate N-acetyltransferase / amino-acid N-acetyltransferase: argJ (MSZNOR_4251); amino-acid N-acetyltransferase: argA (MSZNOR_4103).
N-Acetyl-L-glutamate <=> N-Acetyl-L-glutamate 5-phosphate. ATP + N-Acetyl-L-glutamate <=> ADP + N-Acetyl-L-glutamate 5-phosphate (R02649, EC 2.7.2.8). Catalysed by acetylglutamate kinase: argB (MSZNOR_2516).
Uroporphyrinogen I <=> Coproporphyrinogen I. Uroporphyrinogen I <=> Coproporphyrinogen I + 4 CO2 (R04972, EC 4.1.1.37). Catalysed by uroporphyrinogen decarboxylase: hemE.
Heme <=> Heme O. Heme + H2O + trans,trans-Farnesyl diphosphate <=> Heme O + Diphosphate (R07411, EC 2.5.1.141). Catalysed by heme o synthase: cyoE (MSZNOR_2238).
Heme O <=> Heme A. Heme O + H2O + 2 Acceptor <=> Heme A + 2 Reduced acceptor (R07412, EC 1.17.99.9). Catalysed by heme a synthase: MSZNOR_3857.
3-Phospho-D-glycerate <=> 3-Phospho-D-glyceroyl phosphate. ATP + 3-Phospho-D-glycerate <=> ADP + 3-Phospho-D-glyceroyl phosphate (R01512, EC 2.7.2.3). Catalysed by phosphoglycerate kinase: pgk (MSZNOR_1185).
3-Phospho-D-glycerate <=> 3-Phosphonooxypyruvate. 3-Phospho-D-glycerate + NAD+ <=> 3-Phosphonooxypyruvate + NADH + H+ (R01513, EC 1.1.1.95). Catalysed by D-3-phosphoglycerate dehydrogenase / 2-oxoglutarate reductase: MSZNOR_3535.
L-Serine <=> Pyruvate. L-Serine <=> Pyruvate + Ammonia (R00220, EC 4.3.1.19). Catalysed by threonine dehydratase: MSZNOR_2043, ilvA (MSZNOR_2821).
O-Phospho-L-serine <=> 3-Phosphonooxypyruvate. O-Phospho-L-serine + 2-Oxoglutarate <=> 3-Phosphonooxypyruvate + L-Glutamate (R04173, EC 2.6.1.52). Catalysed by phosphoserine aminotransferase: serC (MSZNOR_3534).
L-Homocysteine <=> L-Methionine. 5-Methyltetrahydrofolate + L-Homocysteine <=> Tetrahydrofolate + L-Methionine (R00946, EC 2.1.1.13). Catalysed by 5-methyltetrahydrofolate--homocysteine methyltransferase: metH (MSZNOR_1457).
2-(2'-Methylthio)ethylmalic acid <=> 3-(2'-Methylthio)ethylmalic acid (R08620, EC 4.2.1.170). Catalysed by 3-isopropylmalate/(R)-2-methylmalate dehydratase large subunit: leuC.
2-Oxo-5-methylthiopentanoic acid <=> Homomethionine. 2-Oxo-5-methylthiopentanoic acid + L-Amino acid <=> Homomethionine + 2-Oxo acid (R08622, EC 2.6.1.-). Catalysed by branched-chain amino acid aminotransferase: ilvE.
L-Homocysteine <=> L-Methionine. 5-Methyltetrahydropteroyltri-L-glutamate + L-Homocysteine <=> Tetrahydropteroyltri-L-glutamate + L-Methionine (R04405, EC 2.1.1.14). Catalysed by 5-methyltetrahydropteroyltriglutamate--homocysteine methyltransferase: metE (MSZNOR_0963).
2-Phospho-D-glycerate <=> Phosphoenolpyruvate. 2-Phospho-D-glycerate <=> Phosphoenolpyruvate + H2O (R00658, EC 4.2.1.11). Catalysed by enolase 1/2/3: eno (MSZNOR_4503).
2-Phospho-D-glycerate <=> 3-Phospho-D-glycerate (R01518, EC 5.4.2.12). Catalysed by 2,3-bisphosphoglycerate-independent phosphoglycerate mutase: gpmM (MSZNOR_4263).
Ammonia <=> L-Glutamine. L-Glutamine + H2O <=> L-Glutamate + Ammonia (R00256, EC 6.3.5.5). Catalysed by carbamoyl-phosphate synthase large subunit: carB; carbamoyl-phosphate synthase small subunit: carA.
L-Proline <=> (S)-1-Pyrroline-5-carboxylate. L-Proline + NAD+ <=> (S)-1-Pyrroline-5-carboxylate + NADH + H+ (R01248, EC 1.5.1.2). Catalysed by pyrroline-5-carboxylate reductase: proC (MSZNOR_4598).
L-Proline <=> (S)-1-Pyrroline-5-carboxylate. L-Proline + NADP+ <=> (S)-1-Pyrroline-5-carboxylate + NADPH + H+ (R01251, EC 1.5.1.2). Catalysed by pyrroline-5-carboxylate reductase: proC.
L-Proline <=> (S)-1-Pyrroline-5-carboxylate. L-Proline + Quinone <=> (S)-1-Pyrroline-5-carboxylate + Hydroquinone (R01253, EC 1.5.5.2). Catalysed by RHH-type transcriptional regulator, proline utilization regulon repressor / proline dehydrogenase / delta 1-pyrroline-5-carboxylate dehydrogenase: MSZNOR_5001.
ATP + Glycerol <=> ADP + sn-Glycerol 3-phosphate (R00847, EC 2.7.1.30). Catalysed by glycerol kinase: glpK (MSZNOR_0540).
Links D-Glyceraldehyde and D-Glycerate. D-Glyceraldehyde + NAD+ + H2O <=> D-Glycerate + NADH + H+ (R01752, EC 1.2.1.3). Catalysed by aldehyde dehydrogenase (NAD+): MSZNOR_0893.
CDP-diacylglycerol <=> Phosphatidylserine. CDP-diacylglycerol + L-Serine <=> CMP + Phosphatidylserine (R01800, EC 2.7.8.8). Catalysed by CDP-diacylglycerol---serine O-phosphatidyltransferase: MSZNOR_1617.

Name of this pathway: Biosynthesis of secondary metabolites - Methylocaldum szegediense
KEGG pathway msze01110
